One subsystem of iJR904_aer_gmm_omni (jarlemag/Metabolic-network-analysis), a genome-scale metabolic model of an organism or community that the file does not name: 3 reactions.
The model file names no subsystems; reactions are grouped by the subsystem or pathway that their identifiers have in BiGG, VMH, KEGG or MetaCyc, so a group may be only a fragment of its pathway.

reaction | equation | compartment | EC | gene rule | PMID
Allantoinase | Allantoin + H2O → Allantoate + H+ | cytosol | 3.5.2.5 | - | -
Cyanate aminohydrolase | Cyanate + 3 H+ + Bicarbonate → 2 CO2 + Ammonium | cytosol | 4.2.1.104 | - | -
Ureidoglycolate hydrolase | 2 H+ + H2O + (-)-Ureidoglycolate → CO2 + Glyoxylate + 2 Ammonium | cytosol | 3.5.1.116, 3.5.3.19 | - | -

Subsystem: Nitrogen metabolism